AGORA2 Selenomonas ruminantium L14: Vitamin B2 metabolism
Organism: Selenomonas ruminantium L14
11 reactions and 7 genes.

reaction | equation | compartment | EC | gene rule | PMID
DB4PS: 3,4-Dihydroxy-2-butanone-4-phosphate synthase | D-ribulose 5-phosphate(2-) -> 3,4-dihydroxy-2-butanone 4-phosphate + Formate + proton | cytosol | 4.1.99.12 | Selenomonas_ruminantium_L14__.RAST.CDS.2794 and Selenomonas_ruminantium_L14__.RAST.CDS.2794 | -
RBFSa: riboflavin synthase | 4-(1-D-Ribitylamino)-5-aminouracil + 3,4-dihydroxy-2-butanone 4-phosphate -> 6,7-Dimethyl-8-(1-D-ribityl)lumazine + 2 Water + hydrogenphosphate | cytosol | 2.5.1.9 | Selenomonas_ruminantium_L14__.RAST.CDS.2793 | -
RBFSb: riboflavin synthase | 2 6,7-Dimethyl-8-(1-D-ribityl)lumazine -> 4-(1-D-Ribitylamino)-5-aminouracil + Riboflavin | cytosol | 2.5.1.9 | Selenomonas_ruminantium_L14__.RAST.CDS.2795 | -
RBFK: Riboflavin Kinase | ATP + Riboflavin -> ADP + FMN + proton | cytosol | 2.7.1.26 | Selenomonas_ruminantium_L14__.RAST.CDS.2813 and Selenomonas_ruminantium_L14__.RAST.CDS.2813 | -
FMNAT: FMN Adenylyltransferase | ATP + FMN + proton -> Flavin adenine dinucleotide oxidized + Diphosphate | cytosol | 2.7.7.2 | Selenomonas_ruminantium_L14__.RAST.CDS.2813 and Selenomonas_ruminantium_L14__.RAST.CDS.2813 | -
GTPCII: GTP cyclohydrolase II | GTP + 3 Water -> 2,5-Diamino-6-hydroxy-4-(5-phosphoribosylamino)-pyrimidine + Formate + 2 proton + Diphosphate | cytosol | 3.5.4.25 | Selenomonas_ruminantium_L14__.RAST.CDS.2794 | -
DHPPDA: diaminohydroxyphosphoribosylaminopyrimidine deaminase | 2,5-Diamino-6-hydroxy-4-(5-phosphoribosylamino)-pyrimidine + Water + proton -> 5-Amino-6-(5-phosphoribosylamino)uracil + Ammonium | cytosol | 3.5.4.26 | Selenomonas_ruminantium_L14__.RAST.CDS.2796 and Selenomonas_ruminantium_L14__.RAST.CDS.2796 | -
APRAUR: 5-amino-6-(5-phosphoribosylamino)uracil reductase | 5-Amino-6-(5-phosphoribosylamino)uracil + proton + Nicotinamide adenine dinucleotide phosphate - reduced -> 5-Amino-6-(5-phosphoribitylamino)uracil + Nicotinamide adenine dinucleotide phosphate | cytosol | 1.1.1.193 | Selenomonas_ruminantium_L14__.RAST.CDS.2796 | -
PMDPHT: pyrimidine phosphatase | 5-Amino-6-(5-phosphoribitylamino)uracil + Water -> 4-(1-D-Ribitylamino)-5-aminouracil + hydrogenphosphate | cytosol | 3.1.3.- | - | -
GTPDPK: GTP diphosphokinase | ATP + GTP -> AMP + Guanosine 3-diphosphate 5-triphosphate + proton | cytosol | 2.7.6.5 | Selenomonas_ruminantium_L14__.RAST.CDS.1048 | -
NTD5_a: 5-Nucleotidase (dTMP) | Water + NMN -> hydrogenphosphate + N-Ribosylnicotinamide | cytosol | 3.1.3.35, 3.1.3.5, 3.1.3.89 | Selenomonas_ruminantium_L14__.RAST.CDS.3280 | -